Cardiolipin Biosynthesis CL(18:2(9Z,11Z)/16:0/18:2(9Z,11Z)/16:0) (SMP0656212)

Organism: Rattus norvegicus
Category: Metabolite Pathway / Metabolic
Propagated by homology from SMP0216428

Summary:
Cardiolipin (CL) is an important component of the inner mitochondrial membrane where it constitutes about 20% of the total lipid composition. It is essential for the optimal function of numerous enzymes that are involved in mitochondrial energy metabolism (Wikipedia). Cardiolipin biosynthesis occurs mainly in the mitochondria, but there also exists an alternative synthesis route for CDP-diacylglycerol that takes place in the endoplasmic reticulum. This second route may supplement this pathway. All membrane-localized enzymes are coloured dark green in the image. First, dihydroxyacetone phosphate (or glycerone phosphate) from glycolysis is used by the cytosolic enzyme glycerol-3-phosphate dehydrogenase [NAD(+)] to synthesize sn-glycerol 3-phosphate. Second, the mitochondrial outer membrane enzyme glycerol-3-phosphate acyltransferase esterifies an acyl-group to the sn-1 position of sn-glycerol 3-phosphate to form 1-acyl-sn-glycerol 3-phosphate (lysophosphatidic acid or LPA). Third, the enzyme 1-acyl-sn-glycerol-3-phosphate acyltransferase converts LPA into phosphatidic acid (PA or 1,2-diacyl-sn-glycerol 3-phosphate) by esterifying an acyl-group to the sn-2 position of the glycerol backbone. PA is then transferred to the inner mitochondrial membrane to continue cardiolipin synthesis. Fourth, magnesium-dependent phosphatidate cytidylyltransferase catalyzes the conversion of PA into CDP-diacylglycerol. Fifth, CDP-diacylglycerol--glycerol-3-phosphate 3-phosphatidyltransferase synthesizes phosphatidylglycerophosphate (PGP). Sixth, phosphatidylglycerophosphatase and protein-tyrosine phosphatase dephosphorylates PGP to form phosphatidylglycerol (PG). Last, cardiolipin synthase catalyzes the synthesis of cardiolipin by transferring a phosphatidyl group from a second CDP-diacylglycerol to PG. It requires a divalent metal cation cofactor.

References:
PMID 15057822, PMID 22673903, PMID 15489334, PMID 15632090